Ascorbate and aldarate metabolism in Clostridium clostridioforme CM201
Subsystem of AGORA 1.03 Clostridium clostridioforme CM201, a genome-scale metabolic model of Clostridium clostridioforme CM201. It holds 3 reactions and 6 genes.

- D-Galactarate => 5-Dehydro-4-deoxy-D-glucarate + H2O in the cytosol. galactarate dehydratase (EC 4.2.1.42), encoded by g.32465.CDS.5539 or (g.32465.CDS.5122 or g.32465.CDS.4317 or g.32465.CDS.1531).
- D-glucarate(2-) => 5-Dehydro-4-deoxy-D-glucarate + H2O in the cytosol. glucarate dehydratase (EC 4.2.1.40), encoded by g.32465.CDS.5322 or g.32465.CDS.5216.
- D-glucarate(2-) => 2-Dehydro-3-deoxy-D-glucarate + H2O in the cytosol. D-glucarate hydro-lyase, encoded by g.32465.CDS.5216 or g.32465.CDS.5322.

Genes: g.32465.CDS.5539, g.32465.CDS.5122, g.32465.CDS.4317, g.32465.CDS.1531, g.32465.CDS.5322, g.32465.CDS.5216